AGORA 1.03 Yersinia bercovieri ATCC 43970: Nucleotide interconversion
Organism: Yersinia bercovieri ATCC 43970
82 reactions and 49 genes.

1. 2,3-Cyclic UMP 3-nucleotidohydrolase (23PDE2)
   2,3-cyclic UMP(1-) + H2O -> 3-UMP(2-) + H+  (cytosol)
   Genes: g.1013.peg.940 or g.1013.peg.2611

2. 2,3-Cyclic CMP 3-nucleotidohydrolase (23PDE4)
   2,3-Cyclic CMP + H2O -> 3-cmp + H+  (cytosol)
   Genes: g.1013.peg.2611 or g.1013.peg.940

3. 2,3-Cyclic AMP 3-nucleotidohydrolase (23PDE7)
   2,3-Cyclic AMP + H2O -> 3-AMP(2-) + H+  (cytosol)
   Genes: g.1013.peg.2611 or g.1013.peg.940

4. 2,3-Cyclic GMP 3-nucleotidohydrolase (23PDE9)
   2,3-Cyclic GMP + H2O -> 3-GMP + H+  (cytosol)
   Genes: g.1013.peg.2611 or g.1013.peg.940

5. deoxycytidine kinase (ADAD)
   ATP + Deoxycytidine <-> ADP + dCMP + H+  (cytosol)

6. Cytidylate Kinase (dCMP) (CYTK2), EC 2.7.4.13, 2.7.4.14, 2.7.4.25
   ATP + dCMP <-> ADP + dCDP  (cytosol)
   Genes: g.1013.peg.34

7. adenylate kinase (dCTP) (ADK8)
   AMP + dCTP <-> ADP + dCDP  (cytosol)
   Genes: 349968.3.peg.2713

8. Nucleoside-Diphosphate Kinase (ATP:dCDP) (NDPK7), EC 2.7.4.6
   ATP + dCDP <-> ADP + dCTP  (cytosol)
   Genes: g.1013.peg.1325

9. dCTP deaminase (DCTPD), EC 3.5.4.13
   dCTP + H2O + H+ -> dUTP + Ammonium  (cytosol)
   Genes: g.1013.peg.3358

10. adenylate kinase (dUTP) (ADK11)
   AMP + dUTP <-> ADP + dUDP  (cytosol)
   Genes: 349968.3.peg.2713

11. Nucleoside-Diphosphate Kinase (ATP:dUDP) (NDPK6), EC 2.7.4.6
   ATP + dUDP <-> ADP + dUTP  (cytosol)
   Genes: g.1013.peg.1325

12. ATP:dUMP Phosphotransferase (URIDK3)
   ATP + dUMP <-> ADP + dUDP  (cytosol)
   Genes: g.1013.peg.68

13. Adenylate Kinase (ADK1), EC 2.7.4.3
   AMP + ATP <-> 2 ADP  (cytosol)
   Genes: 349968.3.peg.2713

14. adenylate kinase (Inorganic triphosphate) (ADK2), EC 2.7.4.3
   AMP + triphosphate(5-) <-> ADP + Diphosphate  (cytosol)
   Genes: g.1013.peg.1993

15. Adentylate Kinase (GTP) (ADK3), EC 2.7.4.10, 2.7.4.4
   AMP + GTP <-> ADP + GDP  (cytosol)
   Genes: 349968.3.peg.2713

16. Adenylate Cyclase (ADNCYC), EC 4.6.1.1
   ATP -> 3,5-cyclic AMP(1-) + Diphosphate  (cytosol)
   Genes: (g.1013.peg.387 or g.1013.peg.1745 or g.1013.peg.2646) or (g.1013.peg.2646 or g.1013.peg.1745 or g.1013.peg.387)

17. 3, 5-Cyclic-Nucleotide Phosphodiesterase (PDE1), EC 3.1.4.17, 3.1.4.53
   3,5-cyclic AMP(1-) + H2O -> AMP + H+  (cytosol)
   Genes: g.1013.peg.2317 or g.1013.peg.2987

18. ADPribose Diphosphatase (ADPRDP), EC 3.6.1.13
   ADPribose + H2O -> AMP + 2 H+ + alpha-D-Ribose 5-phosphate  (cytosol)
   Genes: g.1013.peg.2714

19. Adenylyl-Selenate Kinase (ADSELK), EC 2.7.1.25
   Adenylylselenate + ATP -> 3-Phosphoadenylylselenate + ADP + H+  (cytosol)
   Genes: 349968.3.peg.3357

20. AMP nucleosidase (AMPN), EC 3.2.2.4
   AMP + H2O -> Adenine + alpha-D-Ribose 5-phosphate  (cytosol)
   Genes: g.1013.peg.2207

21. Purine-Nucleoside Phosphorylase (Adenosine) (PUNP1), EC 2.4.2.1
   Adenosine + phosphate <-> Adenine + alpha-D-Ribose 1-phosphate  (cytosol)
   Genes: g.1013.peg.2275 or g.1013.peg.3294

22. Purine-Nucleoside Phosphorylase (Xanthosine) (PUNP7), EC 2.4.2.-, 2.4.2.1
   phosphate + xanthosine <-> alpha-D-Ribose 1-phosphate + Xanthine  (cytosol)
   Genes: g.1013.peg.2275 or g.1013.peg.3294

23. Ap4A hydrolase (AP4AH), EC 3.6.1.41
   P(1),P(4)-bis(5-adenosyl) tetraphosphate(4-) + H2O -> 2 ADP + 2 H+  (cytosol)
   Genes: g.1013.peg.264

24. 3, 5-Bisphosphate Nucleotidase (BPNT), EC 3.1.3.7, 3.1.3.97
   H2O + adenosine 3,5-bismonophosphate(4-) -> AMP + phosphate  (cytosol)
   Genes: g.1013.peg.535

25. ATPcytidine 5-Phosphotransferase (CYTDK1), EC 2.7.1.213, 2.7.1.48
   ATP + Cytidine -> ADP + CMP + H+  (cytosol)
   Genes: g.1013.peg.3066 or g.1013.peg.569

26. cytidine kinase (GTP) (CYTDK2), EC 2.7.1.213, 2.7.1.48
   Cytidine + GTP -> CMP + GDP + H+  (cytosol)
   Genes: g.1013.peg.3066 or g.1013.peg.569

27. Cytidylate Kinase (CMP) (CYTK1), EC 2.7.4.14, 2.7.4.25
   ATP + CMP <-> ADP + CDP  (cytosol)
   Genes: g.1013.peg.34

28. adenylate kinase (CTP) (ADK5)
   AMP + CTP <-> ADP + CDP  (cytosol)
   Genes: 349968.3.peg.2713

29. Nucleoside-Diphosphate Kinase (ATP:CDP) (NDPK3), EC 2.7.4.6
   ATP + CDP <-> ADP + CTP  (cytosol)
   Genes: g.1013.peg.1325

30. dCTP deaminase (DCTPD2), EC 3.5.4.13
   CTP + H2O + H+ -> Ammonium + UTP  (cytosol)
   Genes: g.1013.peg.3358

31. CTP Synthase (NH3) (CTPS1), EC 6.3.4.2
   ATP + Ammonium + UTP -> ADP + CTP + 2 H+ + phosphate  (cytosol)
   Genes: g.1013.peg.2165 or g.1013.peg.3107

32. ribonucleoside-triphosphate reductase (CTP) (RNTR3), EC 1.17.4.2
   CTP + Reduced thioredoxin -> dCTP + H2O + Oxidized thioredoxin  (cytosol)
   Genes: g.1013.peg.2808

33. UTPcytidine 5-phosphotransferase (CYTDK4)
   Cytidine + UTP -> CMP + H+ + UDP  (cytosol)
   Genes: g.1013.peg.3066 or g.1013.peg.569

34. Nucleoside-Diphosphate Kinase (ATP:UDP) (NDPK2), EC 2.7.4.6
   ATP + UDP <-> ADP + UTP  (cytosol)
   Genes: 349968.3.peg.2722

35. ribonucleoside-triphosphate reductase (UTP) (RNTR4), EC 1.17.4.2
   Reduced thioredoxin + UTP -> dUTP + H2O + Oxidized thioredoxin  (cytosol)
   Genes: g.1013.peg.2808

36. Uridine triphosphate:AMP phosphotransferase (UTPATPT)
   AMP + UTP <-> ADP + UDP  (cytosol)
   Genes: 349968.3.peg.2713

37. Ribonucleoside-Diphosphate Reductase (CDP) (RNDR3), EC 1.17.4.1
   CDP + Reduced thioredoxin -> dCDP + H2O + Oxidized thioredoxin  (cytosol)
   Genes: g.1013.peg.2244 or (g.1013.peg.1579 and g.1013.peg.1427 and g.1013.peg.1194) or g.1013.peg.2579

38. Deoxyguanylate Kinase (dGMP:ATP) (DGK1), EC 2.7.4.12, 2.7.4.13, 2.7.4.8
   ATP + dGMP <-> ADP + dGDP  (cytosol)
   Genes: g.1013.peg.68 or g.1013.peg.68

39. adenylate kinase (dGTP) (ADK9)
   AMP + dGTP <-> ADP + dGDP  (cytosol)
   Genes: 349968.3.peg.2713

40. Nucleoside-Diphosphate Kinase (ATP:dGDP) (NDPK5), EC 2.7.4.6
   ATP + dGDP <-> ADP + dGTP  (cytosol)
   Genes: g.1013.peg.1325

41. Deoxyuridine Kinase (ATP:Deoxyuridine) (DURIK1), EC 2.7.1.145, 2.7.1.21
   ATP + Deoxyuridine -> ADP + dUMP + H+  (cytosol)
   Genes: g.1013.peg.2206

42. Thymidylate Synthase (TMDS), EC 2.1.1.45
   dUMP + 5,10-Methylenetetrahydrofolate -> 7,8-Dihydrofolate + dTMP  (cytosol)
   Genes: g.1013.peg.3616

43. DTMP Kinase (DTMPK), EC 2.7.4.12, 2.7.4.13, 2.7.4.9
   ATP + dTMP -> ADP + dTDP  (cytosol)
   Genes: g.1013.peg.725

44. adenylate kinase (dTTP) (ADK10)
   AMP + dTTP <-> ADP + dTDP  (cytosol)
   Genes: 349968.3.peg.2713

45. Nucleoside-Diphosphate Kinase (ATP:dTDP) (NDPK4), EC 2.7.4.6
   ATP + dTDP <-> ADP + dTTP  (cytosol)
   Genes: g.1013.peg.1325

46. Deoxyuridine Phosphorylase (DURIPP), EC 2.4.2.1, 2.4.2.2, 2.4.2.3
   Deoxyuridine + phosphate <-> 2-Deoxy-D-ribose 1-phosphate + uracil  (cytosol)
   Genes: g.1013.peg.3294 or g.1013.peg.2275

47. guanosine-5-triphosphate,3-diphosphate diphosphatase (GTPDPDP), EC 3.6.1.11, 3.6.1.40
   Guanosine 3-diphosphate 5-triphosphate + H2O -> H+ + phosphate + Guanosine 3,5-bis(diphosphate)  (cytosol)
   Genes: g.1013.peg.1002

48. guanosine-3,5-bis(diphosphate) 3-diphosphatase (PPGPPDP), EC 3.1.7.2
   H2O + Guanosine 3,5-bis(diphosphate) -> GDP + Diphosphate  (cytosol)
   Genes: g.1013.peg.193

49. Inosine hydrolase (INSH), EC 3.2.2.1, 3.2.2.2, 3.2.2.8
   H2O + Inosine -> Hypoxanthine + D-ribose  (cytosol)
   Genes: g.1013.peg.896

50. Nucleoside-Diphosphate Kinase (ATP:GDP) (NDPK1), EC 2.7.4.6
   ATP + GDP <-> ADP + GTP  (cytosol)
   Genes: g.1013.peg.1325

51. 5-Nucleotidase (dAMP) (NTD6), EC 3.1.3.5, 3.1.3.89
   dAMP(2-) + H2O -> 2-deoxyadenosine + phosphate  (cytosol)
   Genes: g.1013.peg.968 or g.1013.peg.2611

52. Deoxyadenosine Deaminase (DADA), EC 3.5.4.4
   2-deoxyadenosine + H2O + H+ -> Deoxyinosine + Ammonium  (cytosol)
   Genes: g.1013.peg.2478

53. 5-Nucleotidase (AMP) (NTD7), EC 3.1.3.5
   AMP + H2O -> Adenosine + phosphate  (cytosol)
   Genes: g.1013.peg.2611 or g.1013.peg.968

54. Adenosine Kinase (ADNK1), EC 2.7.1.20, 2.7.1.74
   Adenosine + ATP -> ADP + AMP + H+  (cytosol)
   Genes: g.1013.peg.298

55. 5-Nucleotidase (dGMP) (NTD8), EC 3.1.3.5, 3.1.3.89
   dGMP + H2O -> Deoxyguanosine + phosphate  (cytosol)
   Genes: g.1013.peg.968 or g.1013.peg.2611

56. 3, 5-Cyclic-Nucleotide Phosphodiesterase (PDE4), EC 3.1.4.17, 3.1.4.35
   3,5-cyclic GMP(1-) + H2O -> GMP + H+  (cytosol)
   Genes: g.1013.peg.2317 or g.1013.peg.2987

57. Guanylate Kinase (GMP:ATP) (GK1), EC 2.7.4.8
   ATP + GMP <-> ADP + GDP  (cytosol)
   Genes: g.1013.peg.68 or g.1013.peg.68

58. guanylate kinase (GMPdATP) (GK2), EC 2.7.4.8
   dATP + GMP <-> dADP + GDP  (cytosol)
   Genes: g.1013.peg.68

59. adenylate kinase (dATP) (ADK7)
   AMP + dATP <-> ADP + dADP  (cytosol)
   Genes: 349968.3.peg.2713

60. Nucleoside-Diphosphate Kinase (ATP:dADP) (NDPK8), EC 2.7.4.6
   ATP + dADP <-> ADP + dATP  (cytosol)
   Genes: g.1013.peg.1325

61. ATP:AMP Phosphotransferase Ec:2.7.4.11 (r0345)
   ATP + dAMP(2-) <-> ADP + dADP  (cytosol)
   Genes: g.1013.peg.1993

62. GMP Reductase (GMPR), EC 1.7.1.7
   GMP + 2 H+ + NADPH -> IMP + NADP+ + Ammonium  (cytosol)
   Genes: g.1013.peg.180

63. Adenylosuccinate Synthase (ADSS), EC 6.3.4.4
   L-aspartate(1-) + GTP + IMP -> N6-(1,2-Dicarboxyethyl)-AMP + GDP + 2 H+ + phosphate  (cytosol)
   Genes: 349968.3.peg.3737

64. IMP Dehydrogenase (IMPD), EC 1.1.1.205
   H2O + IMP + NAD+ -> H+ + NADH + Xanthosine 5-phosphate  (cytosol)
   Genes: 349968.3.peg.2736

65. GMP Synthase (GMPS2), EC 6.3.5.2
   ATP + L-glutamine + H2O + Xanthosine 5-phosphate -> AMP + L-glutamate(1-) + GMP + 2 H+ + Diphosphate  (cytosol)
   Genes: 349968.3.peg.2737

66. 5-Nucleotidase (GMP) (NTD9), EC 3.1.3.5
   GMP + H2O -> Guanosine + phosphate  (cytosol)
   Genes: g.1013.peg.2611 or g.1013.peg.968

67. Guanosine ribohydrolase (GNNUC), EC 3.2.2.1, 3.2.2.8
   Guanosine + H2O -> Guanine + D-ribose  (cytosol)
   Genes: g.1013.peg.896

68. guanosine kinase (GSNK), EC 2.7.1.73
   ATP + Guanosine -> ADP + GMP + H+  (cytosol)
   Genes: g.1013.peg.642

69. Guanosine Aminohydrolase (r1384), EC 3.5.4.15
   Guanosine + H2O + H+ <-> Ammonium + xanthosine  (cytosol)
   Genes: g.1013.peg.3790

70. Xanthosine hydrolase (XTSNH), EC 3.2.2.1
   H2O + xanthosine -> D-ribose + Xanthine  (cytosol)
   Genes: g.1013.peg.896

71. 5-Nucleotidase (XMP) (NTD10), EC 3.1.3.5
   H2O + Xanthosine 5-phosphate -> phosphate + xanthosine  (cytosol)
   Genes: g.1013.peg.968 or g.1013.peg.2611

72. Ribonucleoside-Diphosphate Reductase (ADP) (RNDR1), EC 1.17.4.1
   ADP + Reduced thioredoxin -> dADP + H2O + Oxidized thioredoxin  (cytosol)
   Genes: g.1013.peg.2244 or (g.1013.peg.1194 and g.1013.peg.1427 and g.1013.peg.1579) or g.1013.peg.2579

73. Ribonucleoside-Diphosphate Reductase (GDP) (RNDR2), EC 1.17.4.1
   GDP + Reduced thioredoxin -> dGDP + H2O + Oxidized thioredoxin  (cytosol)
   Genes: g.1013.peg.2244 or (g.1013.peg.1427 and g.1013.peg.1194 and g.1013.peg.1579) or g.1013.peg.2579

74. Ribonucleoside-Diphosphate Reductase (UDP) (RNDR4), EC 1.17.4.1
   Reduced thioredoxin + UDP -> dUDP + H2O + Oxidized thioredoxin  (cytosol)
   Genes: g.1013.peg.2244 or (g.1013.peg.1427 and g.1013.peg.1194 and g.1013.peg.1579) or g.1013.peg.2579

75. ribonucleoside-triphosphate reductase (ATP) (RNTR1), EC 1.17.4.2
   ATP + Reduced thioredoxin -> dATP + H2O + Oxidized thioredoxin  (cytosol)
   Genes: g.1013.peg.2808

76. ribonucleoside-triphosphate reductase (GTP) (RNTR2), EC 1.17.4.2
   GTP + Reduced thioredoxin -> dGTP + H2O + Oxidized thioredoxin  (cytosol)
   Genes: g.1013.peg.2808

77. Sulfate Adenylyltransferase (SADT), EC 2.7.7.4
   ATP + H+ + sulfate -> 5-adenylyl sulfate(2-) + Diphosphate  (cytosol)
   Genes: g.1013.peg.2375 or g.1013.peg.2013

78. Adenylyl-Sulfate Kinase (ADSK), EC 2.7.1.25
   5-adenylyl sulfate(2-) + ATP -> ADP + H+ + Phosphoadenosine phosphosulfate  (cytosol)
   Genes: 349968.3.peg.3357

79. Thymidine Kinase (ATP:Thymidine) (TMDK1), EC 2.7.1.145, 2.7.1.21
   ATP + Thymidine -> ADP + dTMP + H+  (cytosol)
   Genes: g.1013.peg.2206

80. UMP Kinase (UMPK), EC 2.7.4.14, 2.7.4.22, 2.7.4.4
   ATP + UMP <-> ADP + UDP  (cytosol)
   Genes: 349968.3.peg.2209

81. ITPcytidine 5-phosphotransferase (CYTDK3)
   Cytidine + ITP(3-) -> CMP + H+ + IDP(3-)  (cytosol)
   Genes: g.1013.peg.34 or g.1013.peg.569

82. Nucleoside-Diphosphate Kinase (ATP:IDP) (NDPK9), EC 2.7.4.6
   ATP + IDP(3-) <-> ADP + ITP(3-)  (cytosol)
   Genes: g.1013.peg.1325

Genes: g.1013.peg.940, g.1013.peg.2611, 349968.3.peg.2713, g.1013.peg.1993, g.1013.peg.387, g.1013.peg.1745, g.1013.peg.2646, g.1013.peg.298, g.1013.peg.2714, 349968.3.peg.3357, 349968.3.peg.3737, g.1013.peg.2207, g.1013.peg.264, g.1013.peg.535, g.1013.peg.2165, g.1013.peg.3107, g.1013.peg.3066, g.1013.peg.569, g.1013.peg.34, g.1013.peg.2478, g.1013.peg.3358, g.1013.peg.68, g.1013.peg.725, g.1013.peg.2206, g.1013.peg.3294, g.1013.peg.2275, g.1013.peg.180, 349968.3.peg.2737, g.1013.peg.896, g.1013.peg.642, g.1013.peg.1002, 349968.3.peg.2736, g.1013.peg.1325, 349968.3.peg.2722, g.1013.peg.968, g.1013.peg.2317, g.1013.peg.2987, g.1013.peg.193, g.1013.peg.2244, g.1013.peg.1194, g.1013.peg.1427, g.1013.peg.1579, g.1013.peg.2579, g.1013.peg.2808, g.1013.peg.2375, g.1013.peg.2013, g.1013.peg.3616, 349968.3.peg.2209, g.1013.peg.3790